Path2Models BMID000000141786: Alanine, aspartate and glutamate metabolism
Organism: Streptococcus macedonicus (strain ACA-DC 198)
25 reactions and 20 genes.
The model assigns no subsystems; reactions are grouped by the KEGG pathway of their KEGG reaction, so a group may be only a fragment of its pathway. Arrows are two-way because the pipeline did not curate directions.

reaction | equation | compartment | EC | gene rule | PMID
5-phosphoribosylamine:diphosphate phospho-alpha-D-ribosyltransferase (glutamate-amidating) | H2O + L-glutamine zwitterion + 5-phosphoribosyl diphosphate <=> diphosphate(3-) + 5-phosphonato-D-ribosylaminium(1-) + L-glutamate | intracellular | 2.4.2.14 | SMA_0030 | -
hydrogen-carbonate:L-glutamine amido-ligase (ADP-forming, carbamate-phosphorylating) | H2O + 2 ATP + L-glutamine zwitterion + bicarbonate <=> 2 H(+) + carbamoyl phosphate(2-) + 2 ADP + L-glutamate + phosphate | intracellular | 6.3.5.5 | SMA_1260 or SMA_1261 | -
carbamoyl-phosphate:L-aspartate carbamoyltransferase | H(+) + N-carbamoyl-L-aspartate(2-) + phosphate <=> carbamoyl phosphate(2-) + L-aspartate(1-) | intracellular | 2.1.3.2 | SMA_1262 | -
IMP:L-aspartate ligase (GDP-forming) | H(+) + IMP(2-) + L-aspartate(1-) + GTP <=> 2 H(+) + GDP(2-) + N(6)-(1,2-dicarboxylatoethyl)-AMP(4-) + phosphate | intracellular | 6.3.4.4 | SMA_2082 | -
N6-(1,2-dicarboxyethyl)AMP AMP-lyase (fumarate-forming) | AMP + fumarate(2-) <=> N(6)-(1,2-dicarboxylatoethyl)-AMP(4-) | intracellular | 4.3.2.2 | SMA_0111 | -
L-aspartate:ammonia ligase (AMP-forming) | H(+) + diphosphate(3-) + AMP + L-asparagine zwitterion <=> NH4(+) + ATP + L-aspartate(1-) | intracellular | 6.3.1.1, 6.3.5.4 | SMA_0511 or SMA_1792 | -
L-Asparagine amidohydrolase | NH4(+) + L-aspartate(1-) <=> L-asparagine zwitterion + H2O | intracellular | 3.5.1.1, 3.5.1.38, 3.5.5.4 | SMA_1792 or SMA_0511 | -
L-aspartate:L-glutamine amido-ligase (AMP-forming) | H2O + ATP + L-glutamine zwitterion + L-aspartate(1-) <=> H(+) + diphosphate(3-) + AMP + L-asparagine zwitterion + L-glutamate | intracellular | 6.3.5.4 | SMA_0511 or SMA_1792 or SMA_1885 or SMA_1886 | -
L-Aspartate:2-oxoglutarate aminotransferase | oxaloacetate + L-glutamate <=> 2-oxoglutarate + L-aspartate(1-) | intracellular | 2.6.1.1 | SMA_0157 or SMA_1788 | -
L-Alanine:2-oxoglutarate aminotransferase | pyruvate + L-glutamate <=> 2-oxoglutarate + L-alanine zwitterion | intracellular | 2.6.1.2 | SMA_1788 or SMA_0157 | -
L-Glutamate:NADP+ oxidoreductase (transaminating) | H(+) + 2-oxoglutarate + L-glutamine zwitterion + NADPH <=> NADP(+) + 2 L-glutamate | intracellular | 1.4.1.13 | SMA_1885 or SMA_1886 or SMA_0157 or SMA_1226 | -
L-glutamate:NAD+ oxidoreductase (transaminating) | H(+) + NADH(2-) + 2-oxoglutarate + L-glutamine zwitterion <=> NAD(+) + 2 L-glutamate | intracellular | 1.4.1.14 | SMA_1885 or SMA_1886 or SMA_0157 or SMA_1226 | -
L-Glutamate:NADP+ oxidoreductase (deaminating) | H2O + NADP(+) + L-glutamate <=> H(+) + NH4(+) + 2-oxoglutarate + NADPH | intracellular | 1.4.1.13, 1.4.1.2, 1.4.1.3, 1.4.1.4 | SMA_1226 or SMA_0157 or SMA_1885 or SMA_1886 | -
L-glutamate:NAD+ oxidoreductase (deaminating) | H2O + NAD(+) + L-glutamate <=> H(+) + NADH(2-) + NH4(+) + 2-oxoglutarate | intracellular | 1.4.1.2, 1.4.1.3, 1.4.1.4 | SMA_1226 or SMA_0157 or SMA_1885 or SMA_1886 | -
Succinate-semialdehyde:NAD+ oxidoreductase | 2 H(+) + NADH(2-) + succinate(2-) <=> 4-oxobutanoate + H2O + NAD(+) | intracellular | 1.2.1.16, 1.2.1.24 | SMA_0829 | -
L-Alanine:NAD+ oxidoreductase (deaminating) | H2O + L-alanine zwitterion + NAD(+) <=> H(+) + NADH(2-) + NH4(+) + pyruvate | intracellular | 1.4.1.1 | SMA_1788 | -
L-Aspartic acid:oxygen oxidoreductase (deaminating) | H2O + dioxygen + L-aspartate(1-) <=> NH4(+) + hydrogen peroxide + oxaloacetate | intracellular | 1.4.3.15, 1.4.3.16, 1.4.3.2 | SMA_1841 | -
L-Glutamate:ammonia ligase (ADP-forming) | H(+) + L-glutamine zwitterion + ADP + phosphate <=> NH4(+) + ATP + L-glutamate | intracellular | 6.3.1.2 | SMA_1887 | -
L-glutamine:D-fructose-6-phosphate isomerase (deaminating) | L-glutamine zwitterion + beta-D-fructofuranose 6-phosphate(2-) <=> 2-ammonio-2-deoxy-D-glucopyranose 6-phosphate(1-) + L-glutamate | intracellular | 2.6.1.16 | SMA_0904 or SMA_0627 | -
L-Glutamine amidohydrolase | H2O + L-glutamine zwitterion <=> NH4(+) + L-glutamate | intracellular | 1.4.1.13, 1.4.7.1, 3.5.1.2, 3.5.1.38, 4.3.3.6, 6.3.5.4, 6.3.5.5 | SMA_1887 | -
L-alanine:oxaloacetate aminotransferase | pyruvate + L-aspartate(1-) <=> L-alanine zwitterion + oxaloacetate | intracellular | 2.6.1.12 | SMA_1788 | -
L-Alanine:glyoxylate aminotransferase | pyruvate + glycine <=> L-alanine zwitterion + glyoxylate | intracellular | 2.6.1.44 | SMA_1788 | -
Succinate-semialdehyde:NADP+ oxidoreductase | 2 H(+) + succinate(2-) + NADPH <=> 4-oxobutanoate + H2O + NADP(+) | intracellular | 1.2.1.16, 1.2.1.79 | SMA_0829 | -
L-Citrulline:L-aspartate ligase (AMP-forming) | H(+) + diphosphate(3-) + AMP + (N(omega)-L-arginino)succinate(1-) <=> L-citrulline zwitterion + ATP + L-aspartate(1-) | intracellular | 6.3.4.5 | SMA_2038 | -
2-(Nomega-L-arginino)succinate arginine-lyase (fumarate-forming) | L-argininium(1+) + fumarate(2-) <=> (N(omega)-L-arginino)succinate(1-) | intracellular | 4.3.2.1 | SMA_2037 | -

Genes: SMA_0030, SMA_0111, SMA_2082, SMA_1260, SMA_1261, SMA_1262, SMA_0511, SMA_1792, SMA_1841, SMA_0157, SMA_1788, SMA_2038, SMA_2037, SMA_0829, SMA_1885, SMA_1886, SMA_1226, SMA_1887, SMA_0904, SMA_0627